Model Exported from COBRA Toolbox (emilpaulitz/PCM): MetaCyc:L-arginine biosynthesis I (via L-ornithine)
Organism: an organism or community that the file does not name
6 reactions and 5 genes.

reaction | equation | compartment | EC | gene rule | PMID
CBP synthase | H2O, water + 2 Adenosine 5-triphosphate + Glutamine + Bicarbonate => 2 Adenosine 5-diphosphate + Orthophosphate + Glutamate + 2 H+, proton + Carbamoyl phosphate | chloroplast | 6.3.5.5 | ATTsu_0_1G36680 and ATTsu_0_3G36750 | -
2-(Nomega-L-arginino)succinate arginine-lyase (fumarate-forming) (reversible) | L-Arginine + 2 H+, proton + Fumarate => N-(L-Arginino)succinate | chloroplast | 4.3.2.1 | ATTsu_0_5G19230 | -
2-(Nomega-L-arginino)succinate arginine-lyase (fumarate-forming) | N-(L-Arginino)succinate => L-Arginine + 2 H+, proton + Fumarate | chloroplast | 4.3.2.1 | ATTsu_0_5G19230 | -
Carbamoyl-phosphate:L-ornithine carbamoyltransferase | L-Ornithine + Carbamoyl phosphate => Orthophosphate + L-Citrulline | chloroplast | 2.1.3.3 | ATTsu_0_1G67770 | -
Carbamoyl-phosphate:L-ornithine carbamoyltransferase (reversible) | Orthophosphate + L-Citrulline => L-Ornithine + Carbamoyl phosphate | chloroplast | 2.1.3.3 | ATTsu_0_1G67770 | -
L-Citrulline:L-aspartate ligase (AMP-forming) | Adenosine 5-triphosphate + Aspartate + L-Citrulline => Adenosine 5-monophosphate + Diphosphate, Pyrophosphate + N-(L-Arginino)succinate | chloroplast | 6.3.4.5 | ATTsu_0_4G31970 | -